Pathway: Fatty acid metabolism - Halalkaliarchaeum sp. AArc-CO
KEGG pathway haaa01212
Organism: Halalkaliarchaeum sp. AArc-CO (Prokaryotes > Archaea > Methanobacteriota > Halalkaliarchaeum)
The steps and any description are KEGG's general ones. This genome's genes are matched to them by orthology.
Class: Pathway map

[beta-Oxidation (module M00087, partly present)]
(1) Palmitoyl-CoA => trans-Hexadec-2-enoyl-CoA. Palmitoyl-CoA + FAD <=> trans-Hexadec-2-enoyl-CoA + FADH2 (R01279, EC 1.3.8.7). Catalysed by acyl-CoA dehydrogenase: caiA2 (AArcCO_0536).
(2) trans-Hexadec-2-enoyl-CoA <=> (S)-3-Hydroxyhexadecanoyl-CoA. Reaction R04738. No gene is listed for this step.
(3) (S)-3-Hydroxyhexadecanoyl-CoA <=> 3-Oxopalmitoyl-CoA. Reaction R04737. No gene is listed for this step.
(4) 3-Oxopalmitoyl-CoA <=> Tetradecanoyl-CoA + Acetyl-CoA. Tetradecanoyl-CoA + Acetyl-CoA <=> CoA + 3-Oxopalmitoyl-CoA (R03991, EC 2.3.1.16). Catalysed by acetyl-CoA acyltransferase: paaJ3 (AArcCO_2238).
(5) Tetradecanoyl-CoA => trans-Tetradec-2-enoyl-CoA. Tetradecanoyl-CoA + FAD <=> trans-Tetradec-2-enoyl-CoA + FADH2 (R03990, EC 1.3.8.7). Catalysed by acyl-CoA dehydrogenase: caiA2.
(6) trans-Tetradec-2-enoyl-CoA <=> (S)-3-Hydroxytetradecanoyl-CoA. Reaction R04740. No gene is listed for this step.
(7) (S)-3-Hydroxytetradecanoyl-CoA <=> 3-Oxotetradecanoyl-CoA. Reaction R04739. No gene is listed for this step.
(8) 3-Oxotetradecanoyl-CoA <=> Lauroyl-CoA + Acetyl-CoA. Lauroyl-CoA + Acetyl-CoA <=> CoA + 3-Oxotetradecanoyl-CoA (R03858, EC 2.3.1.16). Catalysed by acetyl-CoA acyltransferase: paaJ3.
(9) Lauroyl-CoA => 2-trans-Dodecenoyl-CoA. Lauroyl-CoA + FAD <=> 2-trans-Dodecenoyl-CoA + FADH2 (R03857, EC 1.3.8.7). Catalysed by acyl-CoA dehydrogenase: caiA2.
(10) 2-trans-Dodecenoyl-CoA <=> (S)-3-Hydroxydodecanoyl-CoA. Reaction R04170. No gene is listed for this step.
(11) (S)-3-Hydroxydodecanoyl-CoA <=> 3-Oxododecanoyl-CoA. Reaction R04741. No gene is listed for this step.
(12) 3-Oxododecanoyl-CoA <=> Decanoyl-CoA + Acetyl-CoA. Decanoyl-CoA + Acetyl-CoA <=> CoA + 3-Oxododecanoyl-CoA (R04742, EC 2.3.1.16). Catalysed by acetyl-CoA acyltransferase: paaJ3.
(13) Decanoyl-CoA => trans-Dec-2-enoyl-CoA. Decanoyl-CoA + FAD <=> trans-Dec-2-enoyl-CoA + FADH2 (R04754, EC 1.3.8.7). Catalysed by acyl-CoA dehydrogenase: caiA2.
(14) trans-Dec-2-enoyl-CoA <=> (S)-Hydroxydecanoyl-CoA. Reaction R04744. No gene is listed for this step.
(15) (S)-Hydroxydecanoyl-CoA <=> 3-Oxodecanoyl-CoA. Reaction R04743. No gene is listed for this step.
(16) 3-Oxodecanoyl-CoA <=> Octanoyl-CoA + Acetyl-CoA. Octanoyl-CoA + Acetyl-CoA <=> CoA + 3-Oxodecanoyl-CoA (R03778, EC 2.3.1.16). Catalysed by acetyl-CoA acyltransferase: paaJ3.
(17) Octanoyl-CoA => trans-Oct-2-enoyl-CoA. Octanoyl-CoA + FAD <=> trans-Oct-2-enoyl-CoA + FADH2 (R03777, EC 1.3.8.7). Catalysed by acyl-CoA dehydrogenase: caiA2.
(18) trans-Oct-2-enoyl-CoA <=> (S)-3-Hydroxyoctanoyl-CoA. Reaction R04746. No gene is listed for this step.
(19) (S)-3-Hydroxyoctanoyl-CoA <=> 3-Oxooctanoyl-CoA. Reaction R04745. No gene is listed for this step.
(20) 3-Oxooctanoyl-CoA <=> Hexanoyl-CoA + Acetyl-CoA. Hexanoyl-CoA + Acetyl-CoA <=> CoA + 3-Oxooctanoyl-CoA (R04747, EC 2.3.1.16). Catalysed by acetyl-CoA acyltransferase: paaJ3.
(21) Hexanoyl-CoA => trans-Hex-2-enoyl-CoA. Hexanoyl-CoA + FAD <=> trans-Hex-2-enoyl-CoA + FADH2 (R04751, EC 1.3.8.7). Catalysed by acyl-CoA dehydrogenase: caiA2.
(22) trans-Hex-2-enoyl-CoA <=> (S)-Hydroxyhexanoyl-CoA. Reaction R04749. No gene is listed for this step.
(23) (S)-Hydroxyhexanoyl-CoA <=> 3-Oxohexanoyl-CoA. Reaction R04748. No gene is listed for this step.
(24) 3-Oxohexanoyl-CoA <=> Butanoyl-CoA + Acetyl-CoA. Acetyl-CoA + Butanoyl-CoA <=> CoA + 3-Oxohexanoyl-CoA (R01177, EC 2.3.1.16, 2.3.1.9). Catalysed by acetyl-CoA C-acetyltransferase: paaJ (AArcCO_1644), paaJ2 (AArcCO_2135); acetyl-CoA acyltransferase: paaJ3.
(25) Butanoyl-CoA <=> Crotonoyl-CoA. Butanoyl-CoA + FAD <=> FADH2 + Crotonoyl-CoA (R01175, EC 1.3.8.7). Catalysed by acyl-CoA dehydrogenase: caiA2.
(26) Crotonoyl-CoA <=> (S)-3-Hydroxybutanoyl-CoA. Reaction R03026. No gene is listed for this step.
(27) (S)-3-Hydroxybutanoyl-CoA <=> Acetoacetyl-CoA. Reaction R01975. No gene is listed for this step.
(28) Acetoacetyl-CoA <=> Acetyl-CoA. 2 Acetyl-CoA <=> CoA + Acetoacetyl-CoA (R00238, EC 2.3.1.16, 2.3.1.9). Catalysed by acetyl-CoA C-acetyltransferase: paaJ, paaJ2; acetyl-CoA acyltransferase: paaJ3.

[Further reactions]
  Acetoacetyl-[acp] => (3R)-3-Hydroxybutanoyl-[acyl-carrier protein]. (3R)-3-Hydroxybutanoyl-[acyl-carrier protein] + NADP+ <=> Acetoacetyl-[acp] + NADPH + H+ (R04533, EC 1.1.1.100). Catalysed by 3-oxoacyl-[acyl-carrier protein] reductase: fabG (AArcCO_0200), fabG4 (AArcCO_0699).
  3-Oxohexanoyl-[acp] => (3R)-3-Hydroxyhexanoyl-[acyl-carrier protein]. (3R)-3-Hydroxyhexanoyl-[acyl-carrier protein] + NADP+ <=> 3-Oxohexanoyl-[acp] + NADPH + H+ (R04953, EC 1.1.1.100). Catalysed by 3-oxoacyl-[acyl-carrier protein] reductase: fabG, fabG4.
  3-Oxooctanoyl-[acp] => (3R)-3-Hydroxyoctanoyl-[acyl-carrier protein]. (3R)-3-Hydroxyoctanoyl-[acyl-carrier protein] + NADP+ <=> 3-Oxooctanoyl-[acp] + NADPH + H+ (R04536, EC 1.1.1.100). Catalysed by 3-oxoacyl-[acyl-carrier protein] reductase: fabG, fabG4.
  3-Oxodecanoyl-[acp] => (3R)-3-Hydroxydecanoyl-[acyl-carrier protein]. (3R)-3-Hydroxydecanoyl-[acyl-carrier protein] + NADP+ <=> 3-Oxodecanoyl-[acp] + NADPH (R04534, EC 1.1.1.100). Catalysed by 3-oxoacyl-[acyl-carrier protein] reductase: fabG, fabG4.
  3-Oxododecanoyl-[acp] => (3R)-3-Hydroxydodecanoyl-[acyl-carrier protein]. (3R)-3-Hydroxydodecanoyl-[acyl-carrier protein] + NADP+ <=> 3-Oxododecanoyl-[acp] + NADPH + H+ (R04964, EC 1.1.1.100). Catalysed by 3-oxoacyl-[acyl-carrier protein] reductase: fabG, fabG4.
  3-Oxotetradecanoyl-[acp] => (3R)-3-Hydroxytetradecanoyl-[acyl-carrier protein]. (3R)-3-Hydroxytetradecanoyl-[acyl-carrier protein] + NADP+ <=> 3-Oxotetradecanoyl-[acp] + NADPH + H+ (R04566, EC 1.1.1.100). Catalysed by 3-oxoacyl-[acyl-carrier protein] reductase: fabG, fabG4.
  3-Oxohexadecanoyl-[acp] => (3R)-3-Hydroxypalmitoyl-[acyl-carrier protein]. (3R)-3-Hydroxypalmitoyl-[acyl-carrier protein] + NADP+ <=> 3-Oxohexadecanoyl-[acp] + NADPH + H+ (R04543, EC 1.1.1.100). Catalysed by 3-oxoacyl-[acyl-carrier protein] reductase: fabG, fabG4.
  Acetyl-CoA => Malonyl-CoA. ATP + Acetyl-CoA + HCO3- <=> ADP + Orthophosphate + Malonyl-CoA (R00742, EC 6.4.1.2). Catalysed by acetyl-CoA/propionyl-CoA/long-chain acyl-CoA carboxylase, biotin carboxylase, biotin carboxyl carrier protein: AArcCO_0466.
  Hexadecanoic acid => Palmitoyl-CoA. ATP + Hexadecanoic acid + CoA <=> AMP + Palmitoyl-CoA + Diphosphate (R01280, EC 6.2.1.3). Catalysed by long-chain-fatty-acid---CoA ligase: faa1 (AArcCO_2382).
  3-Oxostearoyl-[acp] => (3R)-3-Hydroxyoctadecanoyl-[acyl-carrier protein]. 3-Oxostearoyl-[acp] + NADPH + H+ <=> (3R)-3-Hydroxyoctadecanoyl-[acyl-carrier protein] + NADP+ (R07763, EC 1.1.1.100). Catalysed by 3-oxoacyl-[acyl-carrier protein] reductase: fabG, fabG4.

[Modules complete in this genome]
  beta-Oxidation, acyl-CoA synthesis (M00086)
